Pathway: Metabolic pathways - Clostridium felsineum DSM 793 (part 4 of 6)
KEGG pathway caun01100
Organism: Clostridium felsineum DSM 793 (Prokaryotes > Bacteria > Clostridia > Clostridium)
Projected from a reference pathway through KEGG orthologs, so not all of it need apply to this organism.

[Cysteine biosynthesis, methionine => cysteine (module M00609, partly present)]
1) L-Methionine <=> S-Adenosyl-L-methionine. Orthophosphate + Diphosphate + S-Adenosyl-L-methionine <=> ATP + L-Methionine + H2O (R00177, EC 2.5.1.6). Catalysed by S-adenosylmethionine synthetase: metK (CLAUR_038230).
2) S-Adenosyl-L-methionine <=> S-Adenosyl-L-homocysteine. Reaction R10404. No gene is listed for this step.
3) S-Adenosyl-L-homocysteine <=> S-Ribosyl-L-homocysteine. S-Adenosyl-L-homocysteine + H2O <=> S-Ribosyl-L-homocysteine + Adenine (R00194, EC 3.2.2.9). Catalysed by adenosylhomocysteine nucleosidase: mtnN (CLAUR_008660).
4) S-Ribosyl-L-homocysteine <=> L-Homocysteine. S-Ribosyl-L-homocysteine <=> (S)-4,5-Dihydroxypentane-2,3-dione + L-Homocysteine (R01291, EC 4.4.1.21). Catalysed by S-ribosylhomocysteine lyase: luxS (CLAUR_037180).
5) L-Homocysteine <=> L-Cystathionine. Reaction R10305. No gene is listed for this step.
6) L-Cystathionine <=> L-Cysteine. Reaction R01001. No gene is listed for this step.

[Pyrimidine deoxyribonucleotide biosynthesis, UDP => dTTP (module M00938, partly present)]
1) UDP <=> dUDP. Reaction R02018 (nrdJ, nrdE, nrdB), as in step 7 of module M00053.
2) dUDP <=> dUTP. Reaction R02331. No gene is listed for this step.
3) dUTP <=> dUMP. dUTP + H2O <=> dUMP + Diphosphate (R02100, EC 3.6.1.23). Catalysed by dUTP diphosphatase: dut (CLAUR_002440).
4) dUMP <=> dTMP. dUMP + 5,10-Methylenetetrahydrofolate <=> Dihydrofolate + dTMP (R02101, EC 2.1.1.45). Catalysed by thymidylate synthase: thyA1 (CLAUR_019830).
5) dTMP <=> dTDP. Reaction R02094. No gene is listed for this step.
6) dTDP <=> dTTP. Reaction R02093. No gene is listed for this step.

[Serine biosynthesis, glycerate-3P => serine (module M00020, partly present)]
1) 3-Phospho-D-glycerate <=> 3-Phosphonooxypyruvate. 3-Phospho-D-glycerate + NAD+ <=> 3-Phosphonooxypyruvate + NADH + H+ (R01513, EC 1.1.1.95). Catalysed by D-3-phosphoglycerate dehydrogenase / 2-oxoglutarate reductase: CLAUR_027890.
2) 3-Phosphonooxypyruvate <=> O-Phospho-L-serine. Reaction R04173. No gene is listed for this step.
3) O-Phospho-L-serine <=> L-Serine. O-Phospho-L-serine + H2O <=> L-Serine + Orthophosphate (R00582, EC 3.1.3.3). Catalysed by phosphoserine phosphatase: pspA_2 (CLAUR_036740).

[Acylglycerol degradation (module M00098, partly present)]
1) Triacylglycerol <=> 1,2-Diacyl-sn-glycerol. Triacylglycerol + H2O <=> 1,2-Diacyl-sn-glycerol + Fatty acid (R02250, EC 3.1.1.3). Catalysed by triacylglycerol lipase: CLAUR_013270, CLAUR_017020.
2) 1,2-Diacyl-sn-glycerol <=> 1-Acylglycerol. 1,2-Diacyl-sn-glycerol + H2O <=> 1-Acylglycerol + Fatty acid (R02687, EC 3.1.1.3). Catalysed by triacylglycerol lipase: CLAUR_013270, CLAUR_017020.
3) 1-Acylglycerol <=> Glycerol. Reaction R01351. No gene is listed for this step.

[Glycogen degradation, glycogen => glucose-6P (module M00855, partly present)]
1) Starch <=> D-Glucose 1-phosphate. Starch + Orthophosphate <=> Amylose + D-Glucose 1-phosphate (R02111, EC 2.4.1.1). Catalysed by glycogen phosphorylase: glgP_1 (CLAUR_008600), glgP_2 (CLAUR_014940); pullulanase: amyX (CLAUR_041360).
2) D-Glucose 1-phosphate <=> D-Glucose 6-phosphate (R08639, EC 5.4.2.2). Catalysed by phosphoglucomutase: pgcA (CLAUR_001230).

[Guanine ribonucleotide degradation, GMP => Urate (module M00959, partly present)]
1) GMP <=> Guanosine. GMP + H2O <=> Guanosine + Orthophosphate (R01227, EC 3.1.3.5). Catalysed by 2',3'-cyclic-nucleotide 2'-phosphodiesterase / 3'-nucleotidase / 5'-nucleotidase: yfkN.
2) Guanosine <=> Guanine. Guanosine + Orthophosphate <=> Guanine + alpha-D-Ribose 1-phosphate (R02147, EC 2.4.2.1). Catalysed by purine-nucleoside phosphorylase: punA; purine-nucleoside/S-methyl-5'-thioadenosine phosphorylase / adenosine deaminase: rl5.
3) Guanine <=> Xanthine. Reaction R01676. No gene is listed for this step.
4) Xanthine <=> Urate. Reaction R02103 or R02107. No gene is listed for this step.

[CDP-Abe biosynthesis, Glc-1P => CDP-Abe (module M01030, partly present)]
1) D-Glucose 1-phosphate <=> CDP-glucose. CTP + D-Glucose 1-phosphate <=> Diphosphate + CDP-glucose (R00956, EC 2.7.7.33). Catalysed by glucose-1-phosphate cytidylyltransferase: rfbF (CLAUR_009420).
2) CDP-glucose <=> CDP-4-dehydro-6-deoxy-D-glucose. CDP-glucose <=> CDP-4-dehydro-6-deoxy-D-glucose + H2O (R02426, EC 4.2.1.45). Catalysed by CDP-glucose 4,6-dehydratase: rfbG (CLAUR_009400).
3) CDP-4-dehydro-6-deoxy-D-glucose <=> CDP-4-dehydro-3,6-dideoxy-D-glucose. Reaction R03391 or R03392. No gene is listed for this step.
4) CDP-4-dehydro-3,6-dideoxy-D-glucose <=> CDP-abequose. Reaction R08711. No gene is listed for this step.

[Further reactions]
  Hexanoyl-CoA <=> trans-Hex-2-enoyl-CoA. Hexanoyl-CoA + FAD <=> trans-Hex-2-enoyl-CoA + FADH2 (R04751, EC 1.3.8.1). Catalysed by butyryl-CoA dehydrogenase: bcd_1 (CLAUR_040880), bcd_2 (CLAUR_041120).
  3-Oxohexanoyl-CoA <=> Butanoyl-CoA + Acetyl-CoA. Acetyl-CoA + Butanoyl-CoA <=> CoA + 3-Oxohexanoyl-CoA (R01177, EC 2.3.1.9). Catalysed by acetyl-CoA C-acetyltransferase: thlA (CLAUR_038020).
  Butanoyl-CoA <=> Crotonoyl-CoA. Butanoyl-CoA + FAD <=> FADH2 + Crotonoyl-CoA (R01175, EC 1.3.8.1). Catalysed by butyryl-CoA dehydrogenase: bcd_1, bcd_2.
  Crotonoyl-CoA <=> (S)-3-Hydroxybutanoyl-CoA. (S)-3-Hydroxybutanoyl-CoA <=> Crotonoyl-CoA + H2O (R03026, EC 4.2.1.150). Catalysed by short-chain-enoyl-CoA hydratase: crt_1 (CLAUR_036460), crt_2 (CLAUR_040870).
  Acetoacetyl-CoA <=> Acetyl-CoA. 2 Acetyl-CoA <=> CoA + Acetoacetyl-CoA (R00238, EC 2.3.1.9). Catalysed by acetyl-CoA C-acetyltransferase: thlA.
  2-Hydroxymuconate <=> gamma-Oxalocrotonate (R03966, EC 5.3.2.6). Catalysed by 4-oxalocrotonate tautomerase: CLAUR_004900.
  Acetaldehyde <=> Acetyl-CoA. Acetaldehyde + CoA + NAD+ <=> Acetyl-CoA + NADH + H+ (R00228, EC 1.2.1.10). Catalysed by acetaldehyde dehydrogenase / alcohol dehydrogenase: adhE_1 (CLAUR_007440), adhE_2 (CLAUR_046420).
  2-Hydroxy-5-methyl-cis,cis-muconate <=> 2-Oxo-5-methyl-cis-muconate (R05389, EC 5.3.2.6). Catalysed by 4-oxalocrotonate tautomerase: CLAUR_004900.
  2-Oxoglutarate + Acetyl-CoA <=> (R)-2-Hydroxybutane-1,2,4-tricarboxylate. Acetyl-CoA + H2O + 2-Oxoglutarate <=> (R)-2-Hydroxybutane-1,2,4-tricarboxylate + CoA (R00271, EC 2.3.3.14). Catalysed by homocitrate synthase NifV: frbC (CLAUR_024660), CLAUR_024670.
  2-Oxoglutarate <=> L-Glutamate. L-Glutamate + NADP+ + H2O <=> 2-Oxoglutarate + Ammonia + NADPH + H+ (R00248, EC 1.4.1.13). Catalysed by glutamate synthase (NADPH) large chain: gltB (CLAUR_008510); glutamate synthase (NADPH) small chain: gltD_1 (CLAUR_008500), gltD_2 (CLAUR_019100).
  5'-Methylthioadenosine <=> 5-Methylthio-D-ribose. 5'-Methylthioadenosine + H2O <=> Adenine + 5-Methylthio-D-ribose (R01401, EC 3.2.2.9). Catalysed by adenosylhomocysteine nucleosidase: mtnN.
  5'-Methylthioadenosine <=> S-Methyl-5-thio-D-ribose 1-phosphate. 5'-Methylthioadenosine + Orthophosphate <=> Adenine + S-Methyl-5-thio-D-ribose 1-phosphate (R01402, EC 2.4.2.28). Catalysed by purine-nucleoside/S-methyl-5'-thioadenosine phosphorylase / adenosine deaminase: rl5.
  trans-Anhydromevalonate 5-phosphate <=> Isopentenyl phosphate. trans-Anhydromevalonate 5-phosphate <=> Isopentenyl phosphate + CO2 (R12895, EC 4.1.1.126). Catalysed by flavin prenyltransferase: ubiX (CLAUR_003260).
  5-Aminopentanoate <=> 5-Oxopentanoate. 5-Aminopentanoate + 2-Oxoglutarate <=> 5-Oxopentanoate + L-Glutamate (R02274, EC 2.6.1.48). Catalysed by 4-aminobutyrate aminotransferase / (S)-3-amino-2-methylpropionate transaminase / 5-aminovalerate transaminase: gabT_1 (CLAUR_002500).
  Chorismate <=> Isochorismate (R01717, EC 5.4.4.2). Catalysed by isochorismate synthase: menF (CLAUR_038340).
  L-Lysine <=> D-Lysine (R00460, EC 5.1.1.10). Catalysed by amino-acid racemase: ygeA (CLAUR_044370).
  Hydroxypyruvate <=> D-Glycerate. D-Glycerate + NAD+ <=> Hydroxypyruvate + NADH + H+ (R01388, EC 1.1.1.29). Catalysed by glycerate dehydrogenase: hpr (CLAUR_037150).
  UDP-2,3-bis(3-hydroxytetradecanoyl)glucosamine <=> Lipid X. UDP-2,3-bis(3-hydroxytetradecanoyl)glucosamine + H2O <=> UMP + Lipid X (R04549, EC 3.6.1.54). Catalysed by UDP-2,3-diacylglucosamine hydrolase: CLAUR_025440.
  alpha-D-Glucose 6-phosphate <=> beta-D-Glucose 6-phosphate (R02739, EC 5.3.1.9). Catalysed by glucose-6-phosphate isomerase: pgi.
  2-Phosphoglycolate <=> Glycolate. 2-Phosphoglycolate + H2O <=> Glycolate + Orthophosphate (R01334, EC 3.1.3.18). Catalysed by phosphoglycolate phosphatase: CLAUR_022390.
  L-Prolyl-[pcp] <=> Pyrrole-2-carbonyl-[pcp]. L-Prolyl-[pcp] + 2 Electron-transferring flavoprotein <=> Pyrrole-2-carbonyl-[pcp] + 2 Reduced electron-transferring flavoprotein (R06747, EC 1.3.8.14). Catalysed by L-prolyl-PCP dehydrogenase: acdA (CLAUR_012590), pigA (CLAUR_032520).
  Uridine <=> alpha-D-Ribose 1-phosphate. Uridine + Orthophosphate <=> Uracil + alpha-D-Ribose 1-phosphate (R01876, EC 2.4.2.2). Catalysed by pyrimidine-nucleoside phosphorylase: pdp (CLAUR_004090).
  4-Hydroxy-3-polyprenylbenzoate <=> 2-Polyprenylphenol. 2-Polyprenylphenol + CO2 <=> 4-Hydroxy-3-polyprenylbenzoate (R04985, EC 4.1.1.98). Catalysed by flavin prenyltransferase: ubiX.
  N-Acetyl-L-2-amino-6-oxopimelate <=> N6-Acetyl-LL-2,6-diaminoheptanedioate. N6-Acetyl-LL-2,6-diaminoheptanedioate + 2-Oxoglutarate <=> N-Acetyl-L-2-amino-6-oxopimelate + L-Glutamate (R04467, EC 2.6.1.-). Catalysed by aminotransferase: dapX_2 (CLAUR_023280).
  D-Xylulose <=> D-Xylulose 5-phosphate. ATP + D-Xylulose <=> ADP + D-Xylulose 5-phosphate (R01639, EC 2.7.1.17). Catalysed by xylulokinase: xylB_2 (CLAUR_021840).
  (3S)-3-Hydroxyadipyl-CoA <=> 3-Oxoadipyl-CoA. (3S)-3-Hydroxyadipyl-CoA + NAD+ <=> 3-Oxoadipyl-CoA + NADH + H+ (R06941, EC 1.1.1.157). Catalysed by 3-hydroxybutyryl-CoA dehydrogenase: mmgB (CLAUR_012620), hbd (CLAUR_040910).
  (Z)-But-2-ene-1,2,3-tricarboxylate <=> (2S,3R)-3-Hydroxybutane-1,2,3-tricarboxylate. (2S,3R)-3-Hydroxybutane-1,2,3-tricarboxylate <=> (Z)-But-2-ene-1,2,3-tricarboxylate + H2O (R04425, EC 4.2.1.99). Catalysed by aconitate hydratase A / 2-methylisocitrate dehydratase: leuC.
  L-Leucine <=> 4-Methyl-2-oxopentanoate. L-Leucine + 2-Oxoglutarate <=> 4-Methyl-2-oxopentanoate + L-Glutamate (R01090, EC 2.6.1.42). Catalysed by branched-chain amino acid aminotransferase: dat_1, ilvE.
  Oxaloacetate <=> L-Aspartate. L-Aspartate + 2-Oxoglutarate <=> Oxaloacetate + L-Glutamate (R00355, EC 2.6.1.1). Catalysed by aspartate aminotransferase: CLAUR_006840, CLAUR_013530; aspartate aminotransferase: aspC.
  Anthraniloyl-CoA <=> 2-Methylquinolin-4-ol. Anthraniloyl-CoA + 2 Malonyl-CoA <=> 2-Methylquinolin-4-ol + 3 CO2 + 3 CoA (R12049, EC 2.3.1.-). Catalysed by acyl carrier protein: acpP_1 (CLAUR_007770), acpP_2 (CLAUR_012660), acpP_3 (CLAUR_016910), acpP_4 (CLAUR_030290), CLAUR_032500.
  Indoleglycerol phosphate <=> Indole. Indoleglycerol phosphate <=> Indole + D-Glyceraldehyde 3-phosphate (R02340, EC 4.2.1.20). Catalysed by tryptophan synthase alpha chain: trpA; tryptophan synthase beta chain: trpB.
  Nitrogen <=> Ammonia. 16 ATP + Nitrogen + 8 Reduced ferredoxin + 8 H+ + 16 H2O <=> 16 Orthophosphate + 16 ADP + 8 Oxidized ferredoxin + 2 Ammonia + Hydrogen (R05185, EC 1.18.6.1). Catalysed by nitrogenase molybdenum-iron protein alpha chain: nifD_2 (CLAUR_024710); nitrogenase iron protein NifH: nifH1 (CLAUR_024720); nitrogenase molybdenum-iron protein beta chain: nifK (CLAUR_024700).
  2,3,4,5-Tetrahydrodipicolinate <=> LL-2,6-Diaminoheptanedioate. LL-2,6-Diaminoheptanedioate + 2-Oxoglutarate <=> 2,3,4,5-Tetrahydrodipicolinate + L-Glutamate + H2O (R07613, EC 2.6.1.83). Catalysed by LL-diaminopimelate aminotransferase: dapL_2 (CLAUR_008090).
  CO2 <=> CO. CO + H2O + 2 Oxidized ferredoxin <=> CO2 + 2 Reduced ferredoxin + 2 H+ (R07157, EC 1.2.7.4). Catalysed by anaerobic carbon-monoxide dehydrogenase catalytic subunit: cooS2 (CLAUR_020030), cooS1 (CLAUR_026960).
  5,10-Methylenetetrahydrofolate <=> 5-Methyltetrahydrofolate. 5-Methyltetrahydrofolate + NAD+ <=> 5,10-Methylenetetrahydrofolate + NADH + H+ (R07168, EC 1.5.1.54). Catalysed by methionine synthase / methylenetetrahydrofolate reductase (NADH): yitJ.
  D-Glyceraldehyde 3-phosphate <=> 3-Phospho-D-glycerate. D-Glyceraldehyde 3-phosphate + NADP+ + H2O <=> 3-Phospho-D-glycerate + NADPH + H+ (R01058, EC 1.2.1.9). Catalysed by glyceraldehyde-3-phosphate dehydrogenase (NADP+): gapN (CLAUR_029230).
  Cadaverine <=> 5-Aminopentanal. Cadaverine + 2-Oxoglutarate <=> 5-Aminopentanal + L-Glutamate (R12214, EC 2.6.1.82). Catalysed by putrescine aminotransferase: patA_1 (CLAUR_002560).
  Thiamin monophosphate <=> Thiamine. Thiamin monophosphate + H2O <=> Thiamine + Orthophosphate (R02135, EC 3.1.3.100). Catalysed by ribosome biogenesis GTPase / thiamine phosphate phosphatase: rsgA (CLAUR_007950).
  Thiamine <=> Thiamin diphosphate. ATP + Thiamine <=> AMP + Thiamin diphosphate (R00619, EC 2.7.6.2). Catalysed by thiamine pyrophosphokinase: thiN (CLAUR_007930).
  3-Ureidopropionate <=> beta-Alanine. 3-Ureidopropionate + H2O <=> beta-Alanine + CO2 + Ammonia (R00905, EC 3.5.1.6). Catalysed by beta-ureidopropionase / N-carbamoyl-L-amino-acid hydrolase: amaB (CLAUR_034960).
  (R)-3-Ureidoisobutyrate <=> (R)-3-Amino-2-methylpropanoate. (R)-3-Ureidoisobutyrate + H2O <=> (R)-3-Amino-2-methylpropanoate + CO2 + Ammonia (R04666, EC 3.5.1.6). Catalysed by beta-ureidopropionase / N-carbamoyl-L-amino-acid hydrolase: amaB.
  7,8-Dihydroneopterin 3'-triphosphate <=> 6-Pyruvoyltetrahydropterin. 7,8-Dihydroneopterin 3'-triphosphate <=> 6-Pyruvoyltetrahydropterin + Triphosphate (R04286, EC 4.2.3.12). Catalysed by 6-pyruvoyltetrahydropterin/6-carboxytetrahydropterin synthase: CLAUR_029580.
  N-Acetyl-D-mannosamine 6-phosphate <=> N-Acetylneuraminate 9-phosphate. N-Acetylneuraminate 9-phosphate + Orthophosphate <=> N-Acetyl-D-mannosamine 6-phosphate + Phosphoenolpyruvate + H2O (R04435, EC 2.5.1.56). Catalysed by N-acetylneuraminate synthase: legI (CLAUR_009290).
  Ammonia <=> L-Glutamine. ATP + L-Glutamate + Ammonia <=> ADP + Orthophosphate + L-Glutamine (R00253, EC 6.3.1.2). Catalysed by glutamine synthetase: glnA (CLAUR_042380).
  2,4-Bis(acetamido)-2,4,6-trideoxy-beta-L-altropyranose <=> Pseudaminic acid. 2,4-Bis(acetamido)-2,4,6-trideoxy-beta-L-altropyranose + Phosphoenolpyruvate + H2O <=> Pseudaminic acid + Orthophosphate (R09841, EC 2.5.1.97). Catalysed by pseudaminic acid synthase: pseI (CLAUR_009480).
  (2R)-O-Phospho-3-sulfolactate <=> (2R)-3-Sulfolactate. (2R)-O-Phospho-3-sulfolactate + H2O <=> (2R)-3-Sulfolactate + Orthophosphate (R05789, EC 3.1.3.71). Catalysed by 2-phosphosulfolactate phosphatase: comB (CLAUR_034080).
  L-Arginine <=> L-Ornithine + Urea. L-Arginine + H2O <=> L-Ornithine + Urea (R00551, EC 3.5.3.1). Catalysed by arginase: rocF (CLAUR_012910).
  Sedoheptulose 7-phosphate <=> D-glycero-beta-D-manno-Heptose 7-phosphate (R05645, EC 5.3.1.28). Catalysed by D-sedoheptulose 7-phosphate isomerase: gmhA.
  D-glycero-beta-D-manno-Heptose 1,7-bisphosphate <=> D-glycero-beta-D-manno-Heptose 1-phosphate. D-glycero-beta-D-manno-Heptose 1,7-bisphosphate + H2O <=> D-glycero-beta-D-manno-Heptose 1-phosphate + Orthophosphate (R05647, EC 3.1.3.82). Catalysed by D-glycero-D-manno-heptose 1,7-bisphosphate phosphatase: gmhB.
  Propanoyl-CoA <=> Propenoyl-CoA. Electron-transferring flavoprotein + Propanoyl-CoA <=> Reduced electron-transferring flavoprotein + Propenoyl-CoA (R04432, EC 1.3.8.1). Catalysed by butyryl-CoA dehydrogenase: bcd_1, bcd_2.
  O-Phospho-L-homoserine <=> L-Threonine. O-Phospho-L-homoserine + H2O <=> L-Threonine + Orthophosphate (R01466, EC 4.2.3.1). Catalysed by threonine synthase: thrC (CLAUR_013550).
  Acetoacetate <=> Acetone. Acetoacetate <=> Acetone + CO2 (R01366, EC 4.1.1.4). Catalysed by acetoacetate decarboxylase: adc (CLAUR_007390).
  L-Serine <=> Pyruvate. L-Serine <=> Pyruvate + Ammonia (R00220, EC 4.3.1.17). Catalysed by L-serine dehydratase: sdhA (CLAUR_017510), sdhB (CLAUR_017520).
  8-Amino-7-(carboxyamino)nonanoate <=> Dethiobiotin. 8-Amino-7-(carboxyamino)nonanoate + ATP <=> Dethiobiotin + ADP + Orthophosphate (R12934, EC 6.3.3.3). Catalysed by dethiobiotin synthetase: bioD1.
  L-Glutamate + L-Cysteine <=> gamma-L-Glutamyl-L-cysteine. ATP + L-Glutamate + L-Cysteine <=> ADP + Orthophosphate + gamma-L-Glutamyl-L-cysteine (R00894, EC 6.3.2.2). Catalysed by glutamate---cysteine ligase: gshA (CLAUR_003960).
  UDP-N-acetyl-alpha-D-glucosamine <=> UDP-N-acetyl-2-amino-2-deoxy-D-glucuronate. UDP-N-acetyl-alpha-D-glucosamine + 2 NAD+ + H2O <=> UDP-N-acetyl-2-amino-2-deoxy-D-glucuronate + 2 NADH + 2 H+ (R00421, EC 1.1.1.136). Catalysed by UDP-N-acetyl-D-glucosamine dehydrogenase: wbpA (CLAUR_032860).
  Decaprenol phosphate + UDP-N-acetyl-D-glucosamine <=> GlcNAc-pyrophosphoryldecaprenol. UDP-N-acetyl-D-glucosamine + Decaprenol phosphate <=> UMP + GlcNAc-pyrophosphoryldecaprenol (R12075, EC 2.7.8.35). Catalysed by UDP-GlcNAc:undecaprenyl-phosphate/decaprenyl-phosphate GlcNAc-1-phosphate transferase: tagO (CLAUR_038000).
  S-Adenosyl-L-methionine <=> S-Adenosyl-L-homocysteine. S-Adenosyl-L-methionine + DNA cytosine <=> S-Adenosyl-L-homocysteine + 5-Methylcytosine in DNA (R04858, EC 2.1.1.37). Catalysed by DNA (cytosine-5)-methyltransferase 1: haeIIIM_1 (CLAUR_002640), haeIIIM_2 (CLAUR_002650), CLAUR_020640, CLAUR_020860.
  Sulfate <=> Adenylyl sulfate. ATP + Sulfate <=> Diphosphate + Adenylyl sulfate (R00529, EC 2.7.7.4). Catalysed by sulfate adenylyltransferase subunit 1: cysNC (CLAUR_027020); sulfate adenylyltransferase subunit 2: cysD (CLAUR_027030).
  Adenylyl sulfate <=> 3'-Phosphoadenylyl sulfate. ATP + Adenylyl sulfate <=> ADP + 3'-Phosphoadenylyl sulfate (R00509, EC 2.7.1.25). Catalysed by adenylylsulfate kinase: cysC (CLAUR_027090).
  Sulfite <=> Hydrogen sulfide. Hydrogen sulfide + 3 NADP+ + 3 H2O <=> Sulfite + 3 NADPH + 3 H+ (R00858, EC 1.8.1.2). Catalysed by anaerobic sulfite reductase subunit C: asrC (CLAUR_003710); anaerobic sulfite reductase subunit A: asrA (CLAUR_003690); anaerobic sulfite reductase subunit B: asrB (CLAUR_003700).
  Adenylyl sulfate <=> Sulfite. AMP + Sulfite + FAD <=> Adenylyl sulfate + FADH2 (R08553, EC 1.8.99.2). Catalysed by adenylylsulfate reductase, subunit A: aprA (CLAUR_027080); adenylylsulfate reductase, subunit B: cutD (CLAUR_027070).
  1-Acyl-sn-glycerol 3-phosphate <=> Phosphatidate. Phosphatidate + CoA <=> 1-Acyl-sn-glycerol 3-phosphate + Acyl-CoA (R02241, EC 2.3.1.51). Catalysed by 1-acyl-sn-glycerol-3-phosphate acyltransferase: CLAUR_013890, CLAUR_017350.
  (S)-1-Pyrroline-5-carboxylate <=> L-Proline. L-Proline + NAD+ <=> (S)-1-Pyrroline-5-carboxylate + NADH + H+ (R01248, EC 1.5.1.2). Catalysed by pyrroline-5-carboxylate reductase: proC.
  dTDP-4-amino-4,6-dideoxy-D-glucose <=> dTDP-4-acetamido-4,6-dideoxy-D-glucose. Acetyl-CoA + dTDP-4-amino-4,6-dideoxy-D-glucose <=> CoA + dTDP-4-acetamido-4,6-dideoxy-D-glucose (R10174, EC 2.3.1.209). Catalysed by dTDP-4-amino-4,6-dideoxy-D-glucose acyltransferase: vioB (CLAUR_001170).
  4-Aminobutanoate <=> Succinate semialdehyde. 4-Aminobutanoate + 2-Oxoglutarate <=> Succinate semialdehyde + L-Glutamate (R01648, EC 2.6.1.19). Catalysed by 4-aminobutyrate aminotransferase: gabT_2 (CLAUR_023500); 4-aminobutyrate aminotransferase / (S)-3-amino-2-methylpropionate transaminase / 5-aminovalerate transaminase: gabT_1.
  alpha-D-Glucose 6-phosphate <=> D-Glucose 1-phosphate. D-Glucose 1-phosphate <=> alpha-D-Glucose 6-phosphate (R00959, EC 5.4.2.2). Catalysed by phosphoglucomutase: pgcA.
  Pectin <=> Pectate. Pectin + n H2O <=> n Methanol + Pectate (R02362, EC 3.1.1.11). Catalysed by pectinesterase: CLAUR_021800, pemA_2 (CLAUR_044740), pemA_3 (CLAUR_044770), pemA_4 (CLAUR_044790).
  L-Ornithine <=> D-Ornithine (R00672, EC 5.1.1.10). Catalysed by amino-acid racemase: ygeA.
  L-Arogenate <=> L-Phenylalanine. L-Arogenate <=> L-Phenylalanine + H2O + CO2 (R00691, EC 4.2.1.51). Catalysed by prephenate dehydratase: pheA.
  N-Acetyl-D-mannosamine <=> N-Acetylneuraminate. N-Acetylneuraminate + Orthophosphate <=> N-Acetyl-D-mannosamine + Phosphoenolpyruvate + H2O (R01804, EC 2.5.1.56). Catalysed by N-acetylneuraminate synthase: legI.
  N-Acetyl-D-glucosamine <=> N-Acetyl-D-glucosamine 6-phosphate. ATP + N-Acetyl-D-glucosamine <=> ADP + N-Acetyl-D-glucosamine 6-phosphate (R01201, EC 2.7.1.59). Catalysed by N-acetylmuramate/N-acetylglucosamine kinase: murK (CLAUR_025970).
  Betaine aldehyde <=> Betaine. Betaine aldehyde + NAD+ + H2O <=> Betaine + NADH + 2 H+ (R02565, EC 1.2.1.8). Catalysed by betaine-aldehyde dehydrogenase: gbsA (CLAUR_002510).
  Betaine aldehyde <=> Betaine. Betaine aldehyde + NADP+ + H2O <=> Betaine + NADPH + 2 H+ (R02566, EC 1.2.1.8). Catalysed by betaine-aldehyde dehydrogenase: gbsA.
  Nitrite <=> Ammonia. Ammonia + 2 H2O + 6 Oxidized ferredoxin <=> Nitrite + 6 Reduced ferredoxin + 6 H+ (R00790, EC 1.7.7.1). Catalysed by ferredoxin-nitrite reductase: sir (CLAUR_027180).
  UDP-N-acetyl-alpha-D-glucosamine <=> UDP-N-acetyl-D-mannosamine (R00420, EC 5.1.3.14). Catalysed by UDP-N-acetylglucosamine 2-epimerase (non-hydrolysing): mnaA (CLAUR_038010).
  UDP-alpha-D-galactose <=> UDP-alpha-D-galactofuranose (R00505, EC 5.4.99.9). Catalysed by UDP-galactopyranose mutase: rfbD (CLAUR_009180).
  Hexadecanoic acid <=> Palmitoyl-CoA. ATP + Hexadecanoic acid + CoA <=> AMP + Palmitoyl-CoA + Diphosphate (R01280, EC 6.2.1.3). Catalysed by long-chain-fatty-acid---CoA ligase: CLAUR_012670, menE_3 (CLAUR_032630).
  D-Ribose 5-phosphate <=> 5-Phospho-alpha-D-ribose 1-diphosphate. ATP + D-Ribose 5-phosphate <=> AMP + 5-Phospho-alpha-D-ribose 1-diphosphate (R01049, EC 2.7.6.1). Catalysed by ribose-phosphate pyrophosphokinase: prs_1 (CLAUR_015320), prs_2 (CLAUR_034190).
  D-Ribose 5-phosphate + D-Glyceraldehyde 3-phosphate + L-Glutamine <=> Pyridoxal phosphate. D-Ribose 5-phosphate + D-Glyceraldehyde 3-phosphate + L-Glutamine <=> Pyridoxal phosphate + L-Glutamate + 3 H2O + Orthophosphate (R10089, EC 4.3.3.6). Catalysed by pyridoxal 5'-phosphate synthase pdxS subunit: pdxS (CLAUR_018260); pyridoxal 5'-phosphate synthase pdxT subunit: pdxT (CLAUR_018250).
  Malonyl-[acyl-carrier protein] + Hexadecanoyl-[acp] <=> 3-Oxostearoyl-[acp]. Hexadecanoyl-[acp] + Malonyl-[acyl-carrier protein] <=> 3-Oxostearoyl-[acp] + Acyl-carrier protein + CO2 (R07762, EC 2.3.1.179). Catalysed by 3-oxoacyl-[acyl-carrier-protein] synthase II: CLAUR_016850, fabF_1, fabF_2.
  3-Oxostearoyl-[acp] <=> (3R)-3-Hydroxyoctadecanoyl-[acyl-carrier protein]. 3-Oxostearoyl-[acp] + NADPH + H+ <=> (3R)-3-Hydroxyoctadecanoyl-[acyl-carrier protein] + NADP+ (R07763, EC 1.1.1.100). Catalysed by 3-oxoacyl-[acyl-carrier protein] reductase: fabG_1, fabG_2, fabG_3, fabG_4, fabG_5, fabG_6, fabG_7.
  (3R)-3-Hydroxyoctadecanoyl-[acyl-carrier protein] <=> (2E)-Octadecenoyl-[acp]. (3R)-3-Hydroxyoctadecanoyl-[acyl-carrier protein] <=> (2E)-Octadecenoyl-[acp] + H2O (R07764, EC 2.3.1.-, 4.2.1.-). Catalysed by 3-hydroxyacyl-[acyl-carrier-protein] dehydratase: fabZ_1, fabZ_2.
  (2E)-Octadecenoyl-[acp] <=> Octadecanoyl-[acyl-carrier protein]. (2E)-Octadecenoyl-[acp] + NADH + H+ <=> Octadecanoyl-[acyl-carrier protein] + NAD+ (R07765, EC 1.3.1.9). Catalysed by enoyl-[acyl-carrier protein] reductase II: CLAUR_030300.
  Retinol <=> Retinal. Retinol + NAD+ <=> Retinal + NADH + H+ (R02124, EC 1.1.1.1). Catalysed by S-(hydroxymethyl)glutathione dehydrogenase / alcohol dehydrogenase: adh (CLAUR_031890).
  CoA <=> Acyl-carrier protein. CoA + Apo-[acyl-carrier protein] <=> Adenosine 3',5'-bisphosphate + Acyl-carrier protein (R01625, EC 2.7.8.7, 2.7.8.-). Catalysed by holo-[acyl-carrier protein] synthase: acpS (CLAUR_021240); 4'-phosphopantetheinyl transferase: sfp_1 (CLAUR_011020), sfp_2 (CLAUR_016830).
  Butanoyl-CoA <=> Acetoacetyl-CoA. Butanoyl-CoA + Acetoacetate <=> Butanoic acid + Acetoacetyl-CoA (R01365, EC 2.8.3.9). Catalysed by acetate CoA/acetoacetate CoA-transferase alpha subunit: ctfA (CLAUR_007430); acetate CoA/acetoacetate CoA-transferase beta subunit: ctfB (CLAUR_007420).
  Acetoacetyl-CoA <=> Acetoacetate. Acetoacetyl-CoA + Acetate <=> Acetoacetate + Acetyl-CoA (R01359, EC 2.8.3.8). Catalysed by acetate CoA/acetoacetate CoA-transferase alpha subunit: ctfA; acetate CoA/acetoacetate CoA-transferase beta subunit: ctfB.
  Acetoacetyl-CoA <=> (S)-3-Hydroxybutanoyl-CoA. (S)-3-Hydroxybutanoyl-CoA + NADP+ <=> Acetoacetyl-CoA + NADPH + H+ (R01976, EC 1.1.1.157). Catalysed by 3-hydroxybutyryl-CoA dehydrogenase: mmgB, hbd.
  3-Oxopropanoate <=> beta-Alanine. beta-Alanine + 2-Oxoglutarate <=> 3-Oxopropanoate + L-Glutamate (R00908, EC 2.6.1.19). Catalysed by 4-aminobutyrate aminotransferase: gabT_2; 4-aminobutyrate aminotransferase / (S)-3-amino-2-methylpropionate transaminase / 5-aminovalerate transaminase: gabT_1.
  Propanoyl-CoA <=> Propanoyl phosphate. Propanoyl-CoA + Orthophosphate <=> Propanoyl phosphate + CoA (R00921, EC 2.3.1.8). Catalysed by phosphate acetyltransferase: pta_1.
  Fumarate <=> L-Aspartate. L-Aspartate <=> Fumarate + Ammonia (R00490, EC 4.3.1.1). Catalysed by aspartate ammonia-lyase: aspA_1 (CLAUR_004950), aspA_2 (CLAUR_024530).
  L-Glutamate <=> L-Glutamine. L-Glutamine + H2O <=> L-Glutamate + Ammonia (R00256, EC 6.3.5.5). Catalysed by carbamoyl-phosphate synthase large subunit: carB_1, carB_2; carbamoyl-phosphate synthase small subunit: carA.
  L-Glutamate <=> D-Glutamate (R00260, EC 5.1.1.3). Catalysed by glutamate racemase: yrpC (CLAUR_033590).
  2-Oxoglutarate <=> L-Glutamate. 2 L-Glutamate + NADP+ <=> L-Glutamine + 2-Oxoglutarate + NADPH + H+ (R00114, EC 1.4.1.13). Catalysed by glutamate synthase (NADPH) large chain: gltB; glutamate synthase (NADPH) small chain: gltD_1, gltD_2.
  (4R)-4-Hydroxy-2-oxoglutarate <=> L-erythro-4-Hydroxyglutamate. L-erythro-4-Hydroxyglutamate + 2-Oxoglutarate <=> (4R)-4-Hydroxy-2-oxoglutarate + L-Glutamate (R05052, EC 2.6.1.1). Catalysed by aspartate aminotransferase: CLAUR_006840, CLAUR_013530; aspartate aminotransferase: aspC.
  (4R)-4-Hydroxy-2-oxoglutarate <=> L-erythro-4-Hydroxyglutamate. D-Aspartate + (4R)-4-Hydroxy-2-oxoglutarate <=> Oxaloacetate + L-erythro-4-Hydroxyglutamate (R05053, EC 2.6.1.21). Catalysed by D-alanine transaminase: dat_2 (CLAUR_015590).
  Pyridoxine <=> Pyridoxine phosphate. ATP + Pyridoxine <=> ADP + Pyridoxine phosphate (R01909, EC 2.7.1.35). Catalysed by pyridoxine kinase: pdxY (CLAUR_004690).
  Glycine <=> L-Threonine. L-Threonine <=> Glycine + Acetaldehyde (R00751, EC 4.1.2.48). Catalysed by threonine aldolase: ltaE (CLAUR_031670).
  Ammonia <=> Hydroxylamine. Ammonia + NAD+ + H2O <=> Hydroxylamine + NADH + H+ (R00143, EC 1.7.99.1). Catalysed by hydroxylamine reductase: hcp (CLAUR_039870).
  (S)-Lactate <=> (R)-Lactate (R01450, EC 5.1.2.1). Catalysed by lactate racemase: larA_1 (CLAUR_015940), larA_2 (CLAUR_047250).
  Acetyl phosphate <=> Acetate. Acetyl phosphate + H2O <=> Acetate + Orthophosphate (R00317, EC 3.6.1.7). Catalysed by acylphosphatase: acyP (CLAUR_038570).
  Pyruvate <=> Acetyl-CoA. Acetyl-CoA + Formate <=> CoA + Pyruvate (R00212, EC 2.3.1.54). Catalysed by formate C-acetyltransferase: pflB (CLAUR_013760).
  Pyruvate <=> (S)-Lactate. (S)-Lactate + NAD+ <=> Pyruvate + NADH + H+ (R00703, EC 1.1.1.27). Catalysed by L-lactate dehydrogenase: ldh_1 (CLAUR_024600), ldh_2 (CLAUR_030550).
  Pyruvate <=> L-Cysteine. L-Cysteine + H2O <=> Hydrogen sulfide + Pyruvate + Ammonia (R00782, EC 4.4.1.13). Catalysed by cysteine-S-conjugate beta-lyase: mccB_1, metC; cysteine-S-conjugate beta-lyase: patB.
  L-Cystine <=> Thiocysteine. L-Cystine + H2O <=> Pyruvate + Ammonia + Thiocysteine (R02408, EC 4.4.1.13). Catalysed by cysteine-S-conjugate beta-lyase: mccB_1, metC; cysteine-S-conjugate beta-lyase: patB.
  L-Cysteate <=> 3-Sulfopyruvate. L-Cysteate + 2-Oxoglutarate <=> 3-Sulfopyruvate + L-Glutamate (R02433, EC 2.6.1.1). Catalysed by aspartate aminotransferase: CLAUR_006840, CLAUR_013530; aspartate aminotransferase: aspC.
  Pyruvate <=> D-Alanine. D-Alanine + 2-Oxoglutarate <=> Pyruvate + D-Glutamate (R01148, EC 2.6.1.21). Catalysed by D-alanine transaminase: dat_2.
  D-Alanine <=> D-Alanyl-D-alanine. ATP + 2 D-Alanine <=> ADP + Orthophosphate + D-Alanyl-D-alanine (R01150, EC 6.3.2.4). Catalysed by D-alanine-D-alanine ligase: ddl (CLAUR_037810).
  Pyruvate <=> D-Alanine. D-Amino acid + Pyruvate <=> 2-Oxo acid + D-Alanine (R01344, EC 2.6.1.21). Catalysed by D-alanine transaminase: dat_2.
  L-Cysteine <=> D-Cysteine (R00903, EC 5.1.1.10). Catalysed by amino-acid racemase: ygeA.
  3-Sulfinylpyruvate <=> 3-Sulfino-L-alanine. 3-Sulfino-L-alanine + 2-Oxoglutarate <=> 3-Sulfinylpyruvate + L-Glutamate (R02619, EC 2.6.1.1). Catalysed by aspartate aminotransferase: CLAUR_006840, CLAUR_013530; aspartate aminotransferase: aspC.
  L-Cysteine + [Enzyme]-cysteine <=> [Enzyme]-S-sulfanylcysteine. [Enzyme]-cysteine + L-Cysteine <=> [Enzyme]-S-sulfanylcysteine + L-Alanine (R07460, EC 2.8.1.7). Catalysed by cysteine desulfurase: iscS_1 (CLAUR_009940), iscS_2 (CLAUR_019520).
  Pyruvate <=> (R)-Lactate. (R)-Lactate + 2 NAD+ + 2 Reduced ferredoxin <=> Pyruvate + 2 NADH + 2 Oxidized ferredoxin (R13049, EC 1.1.1.436). Catalysed by lactate dehydrogenase (NAD+,ferredoxin) subunit LctD: CLAUR_041110, CLAUR_044190; lactate dehydrogenase (NAD+,ferredoxin) subunit LctC: carE_4 (CLAUR_044180); lactate dehydrogenase (NAD+,ferredoxin) subunit LctB: carD_5 (CLAUR_044170).
  Pyruvate <=> (S)-Lactate. (S)-Lactate + 2 NAD+ + 2 Reduced ferredoxin <=> Pyruvate + 2 NADH + 2 Oxidized ferredoxin (R13050, EC 1.1.1.436). Catalysed by lactate dehydrogenase (NAD+,ferredoxin) subunit LctD: CLAUR_041110, CLAUR_044190; lactate dehydrogenase (NAD+,ferredoxin) subunit LctC: carE_4; lactate dehydrogenase (NAD+,ferredoxin) subunit LctB: carD_5.
  Mercaptopyruvate <=> L-Cysteine. L-Cysteine + 2-Oxoglutarate <=> Mercaptopyruvate + Glutamate (R00896, EC 2.6.1.1). Catalysed by aspartate aminotransferase: CLAUR_006840, CLAUR_013530; aspartate aminotransferase: aspC.
  Phosphoenolpyruvate <=> Pyruvate. Nucleoside triphosphate + Pyruvate <=> NDP + Phosphoenolpyruvate (R02320, EC 2.7.1.40). Catalysed by pyruvate kinase: pyk_1, pyk_2.
  Oxaloacetate <=> L-Aspartate. L-Aspartate + H2O + Oxygen <=> Oxaloacetate + Ammonia + Hydrogen peroxide (R00357, EC 1.4.3.16). Catalysed by L-aspartate oxidase: nadB.
  L-Threonine <=> L-Threonine O-3-phosphate. L-Threonine + ATP <=> L-Threonine O-3-phosphate + ADP (R06531, EC 2.7.1.177). Catalysed by L-threonine kinase: pduX (CLAUR_010520).
  L-Threonine O-3-phosphate <=> D-1-Aminopropan-2-ol O-phosphate. L-Threonine O-3-phosphate <=> D-1-Aminopropan-2-ol O-phosphate + CO2 (R06530, EC 4.1.1.81). Catalysed by threonine-phosphate decarboxylase: cobD_1 (CLAUR_010540).
  Glyoxylate <=> Glycolate. Glycolate + NAD+ <=> Glyoxylate + NADH + H+ (R00717, EC 1.1.1.29). Catalysed by glycerate dehydrogenase: hpr.
  L-Glutamine <=> D-Glutamine (R00579, EC 5.1.1.10). Catalysed by amino-acid racemase: ygeA.
  5'-Methylthioadenosine <=> 5'-S-Methyl-5'-thioinosine. 5'-Methylthioadenosine + H2O <=> 5'-S-Methyl-5'-thioinosine + Ammonia (R09660, EC 3.5.4.31). Catalysed by 5-methylthioadenosine/S-adenosylhomocysteine deaminase: mtaD (CLAUR_034950).
